C_scindens_ATCC35704 (cumbof/muODE): Calvin-Benson-Bassham cycle
Organism: an organism or community that the file does not name
23 reactions and 11 genes.

1. D-Fructose-1,6-bisphosphate 1-phosphohydrolase (rxn00549_c0), EC 3.1.3.11
   H2O + D-fructose-1,6-bisphosphate => Phosphate + D-fructose-6-phosphate  (cytosol)
   Genes: CP036170_1_35

2. D-Fructose 6-phosphate:D-glyceraldehyde-3-phosphate glycolaldehyde transferase (rxn00785_c0), EC 2.2.1.1
   D-fructose-6-phosphate + Glyceraldehyde3-phosphate <=> D-Xylulose5-phosphate + D-Erythrose4-phosphate  (cytosol)
   Genes: CP036170_1_1630

3. D-Ribulose-5-phosphate 3-epimerase (rxn01116_c0), EC 5.1.3.1
   D-Ribulose5-phosphate <=> D-Xylulose5-phosphate  (cytosol)
   Genes: CP036170_1_1795

4. Sedoheptulose-7-phosphate:D-glyceraldehyde-3-phosphate glycolaldehyde transferase (rxn01200_c0), EC 2.2.1.1
   Glyceraldehyde3-phosphate + Sedoheptulose7-phosphate <=> ribose-5-phosphate + D-Xylulose5-phosphate  (cytosol)
   Genes: CP036170_1_1630

5. D-ribose-5-phosphate aldose-ketose-isomerase (rxn00777_c0), EC 5.3.1.6
   ribose-5-phosphate <=> D-Ribulose5-phosphate  (cytosol)

6. D-ribose-5-phosphate aldose-ketose-isomerase (rxn15114_c0), EC 5.3.1.6
   alpha-D-Ribose 5-phosphate <=> D-Ribulose5-phosphate  (cytosol)

7. sedoheptulose-7-phosphate:D-glyceraldehyde-3-phosphate glycolaldehydetransferase (rxn04443_c0), EC 2.2.1.1
   ribose-5-phosphate + Aminofructose 6-phosphate <=> Sedoheptulose7-phosphate + Iminoerythrose 4-phosphate  (cytosol)
   Genes: CP036170_1_1630

8. D-Sedoheptulose-7-phosphate:thiamin diphosphate glycolaldehydetransferase (rxn04678_c0), EC 2.2.1.1
   TPP + Sedoheptulose7-phosphate <=> ribose-5-phosphate + 2-(1,2-Dihydroxyethyl)-TPP  (cytosol)
   Genes: CP036170_1_1630

9. D-xylulose-5-phosphate:thiamin diphosphate glycolaldehydetransferase (rxn04676_c0), EC 2.2.1.1
   TPP + D-Xylulose5-phosphate <=> Glyceraldehyde3-phosphate + 2-(1,2-Dihydroxyethyl)-TPP  (cytosol)
   Genes: CP036170_1_1630

10. D-glyceraldehyde-3-phosphate aldose-ketose-isomerase (rxn00747_c0), EC 5.3.1.1
   Glyceraldehyde3-phosphate <=> Glycerone-phosphate  (cytosol)
   Genes: CP036170_1_3097

11. D-fructose-1,6-bisphosphate D-glyceraldehyde-3-phosphate-lyase (glycerone-phosphate-forming) (rxn00786_c0), EC 4.1.2.13
   D-fructose-1,6-bisphosphate <=> Glycerone-phosphate + Glyceraldehyde3-phosphate  (cytosol)
   Genes: CP036170_1_620 or CP036170_1_625 or CP036170_1_627 or CP036170_1_646

12. Sedoheptulose 1,7-bisphosphate D-glyceraldehyde-3-phosphate-lyase (rxn01334_c0), EC 4.1.2.13
   Sedoheptulose 1,7-bisphosphate <=> Glycerone-phosphate + D-Erythrose4-phosphate  (cytosol)
   Genes: CP036170_1_620 or CP036170_1_625 or CP036170_1_627 or CP036170_1_646

13. D-Fructose 1-phosphate D-glyceraldehyde-3-phosphate-lyase (rxn01870_c0), EC 4.1.2.13
   D-fructose-1-phosphate <=> Glycerone-phosphate + D-Glyceraldehyde  (cytosol)
   Genes: CP036170_1_620 or CP036170_1_625 or CP036170_1_627 or CP036170_1_646

14. beta-D-fructose-1,6-bisphosphate D-glyceraldehyde-3-phosphate-lyase (glycerone-phosphate-forming) (rxn15116_c0), EC 4.1.2.13
   1,6-di-O-phosphonato-beta-D-fructofuranose <=> Glycerone-phosphate + Glyceraldehyde3-phosphate  (cytosol)
   Genes: CP036170_1_620 or CP036170_1_625 or CP036170_1_627 or CP036170_1_646

15. D-Glyceraldehyde-3-phosphate:NAD+ oxidoreductase(phosphorylating) (rxn00781_c0), EC 1.2.1.12
   Phosphate + NAD + Glyceraldehyde3-phosphate <=> H+ + NADH + 1,3-Bisphospho-D-glycerate  (cytosol)
   Genes: CP036170_1_3099 or CP036170_1_3354

16. D-Glyceraldehyde-3-phosphate:NADP+ oxidoreductase(phosphorylating) (rxn00782_c0), EC 1.2.1.13
   H+ + NADPH + 1,3-Bisphospho-D-glycerate => Phosphate + NADP + Glyceraldehyde3-phosphate  (cytosol)
   Genes: CP036170_1_3099 or CP036170_1_3354

17. Sedoheptulose-7-phosphate:D-glyceraldehyde-3-phosphate glycolaldehyde transferase (rxn15228_c0), EC 2.2.1.1
   Glyceraldehyde3-phosphate + Sedoheptulose7-phosphate <=> D-Xylulose5-phosphate + alpha-D-Ribose 5-phosphate  (cytosol)
   Genes: CP036170_1_1630

18. beta-D-Fructose 6-phosphate:D-glyceraldehyde-3-phosphate glycolaldehyde transferase (rxn15271_c0), EC 2.2.1.1
   Glyceraldehyde3-phosphate + 6-O-phosphonato-beta-D-fructofuranose <=> D-Xylulose5-phosphate + D-Erythrose4-phosphate  (cytosol)
   Genes: CP036170_1_1630

19. sedoheptulose-7-phosphate:D-glyceraldehyde-3-phosphate glycolaldehydetransferase (rxn15630_c0), EC 2.2.1.1
   Aminofructose 6-phosphate + alpha-D-Ribose 5-phosphate <=> Sedoheptulose7-phosphate + Iminoerythrose 4-phosphate  (cytosol)
   Genes: CP036170_1_1630

20. D-Sedoheptulose-7-phosphate:thiamin diphosphate glycolaldehydetransferase (rxn15640_c0), EC 2.2.1.1
   TPP + Sedoheptulose7-phosphate <=> 2-(1,2-Dihydroxyethyl)-TPP + alpha-D-Ribose 5-phosphate  (cytosol)
   Genes: CP036170_1_1630

21. ATP:3-phospho-D-glycerate 1-phosphotransferase (rxn01100_c0), EC 2.7.2.3
   ATP + 3-Phosphoglycerate <=> ADP + 1,3-Bisphospho-D-glycerate  (cytosol)
   Genes: CP036170_1_3098

22. beta-D-Fructose 1,6-bisphosphate 1-phosphohydrolase (rxn15494_c0), EC 3.1.3.11
   H2O + 1,6-di-O-phosphonato-beta-D-fructofuranose => Phosphate + 6-O-phosphonato-beta-D-fructofuranose  (cytosol)
   Genes: CP036170_1_35

23. Fructose-bisphosphatase (rxn33589_c0), EC 3.1.3.11
   H2O + 1,6-di-O-phosphonato-beta-D-fructofuranose => Phosphate + D-fructose-6-phosphate  (cytosol)
   Genes: CP036170_1_35